One subsystem of Mitsuokella_SEED_model (itsamit/BovineGut), a genome-scale metabolic model of an organism or community that the file does not name: 9 reactions and 6 genes.
The model file names no subsystems; reactions are grouped by the subsystem or pathway that their identifiers have in BiGG, VMH, KEGG or MetaCyc, so a group may be only a fragment of its pathway.

1. D-erythrose 4-phosphate:NAD+ oxidoreductase, EC 1.2.1.72
   H2O + NAD + D-Erythrose4-phosphate => NADH + 2 H+ + 4-Phosphoerythronate  (cytosol_0)
   Genes: fig|6666666.1104745.peg.130

2. NAD-dependent threonine 4-phosphate dehydrogenase, EC 1.1.1.262
   NAD + 4-(Phosphonooxy)-threonine <=> NADH + H+ + 2-Amino-3-oxo-4-phosphonooxybutyrate  (cytosol_0)
   Genes: fig|6666666.1104745.peg.246 or fig|6666666.1104745.peg.246

3. rxn05116
   H+ + 2-Amino-3-oxo-4-phosphonooxybutyrate => CO2 + 3-Amino-2-oxopropyl phosphate  (cytosol_0)
   Genes: fig|6666666.1104745.peg.246

4. ATP:pyridoxal 5'-phosphotransferase, EC 2.7.1.35
   ATP + Pyridoxal <=> ADP + Pyridoxal phosphate + H+  (cytosol_0)
   Genes: fig|6666666.1104745.peg.1572 or fig|6666666.1104745.peg.603

5. O-Phospho-4-hydroxy-L-threonine phospho-lyase (adding water), EC 4.2.3.1
   H2O + 4-(Phosphonooxy)-threonine => Phosphate + 4-Hydroxy-L-threonine  (cytosol_0)
   Genes: fig|6666666.1104745.peg.359

6. ATP pyridoxine 5 phosphotransferase, EC 2.7.1.-, 2.7.1.35
   ATP + Pyridoxol <=> ADP + H+ + Pyridoxine phosphate  (cytosol_0)
   Genes: fig|6666666.1104745.peg.1572 or fig|6666666.1104745.peg.603

7. ATP:pyridoxal 5'-phosphotransferase, EC 2.7.1.35
   ATP + PM <=> ADP + H+ + Pyridoxamine phosphate  (cytosol_0)
   Genes: fig|6666666.1104745.peg.1572 or fig|6666666.1104745.peg.603

8. O-Phospho-4-hydroxy-L-threonine:2-oxoglutarate aminotransferase, EC 2.6.1.52
   2-Oxoglutarate + 4-(Phosphonooxy)-threonine <=> L-Glutamate + 2-Oxo-3-hydroxy-4-phosphobutanoate  (cytosol_0)
   Genes: fig|6666666.1104745.peg.1241

9. Pyridoxal 5 phosphate synthase
   L-Glutamine + D-Ribulose5-phosphate + Glyceraldehyde3-phosphate => L-Glutamate + Pyridoxal phosphate + 3 H2O + Phosphate + H+  (cytosol_0)
   Genes: unknown gene

Genes: fig|6666666.1104745.peg.130, fig|6666666.1104745.peg.246, fig|6666666.1104745.peg.1572, fig|6666666.1104745.peg.603, fig|6666666.1104745.peg.359, fig|6666666.1104745.peg.1241

Subsystem: Vitamin B6 metabolism